One subsystem of Path2Models BMID000000142108, a genome-scale metabolic model of Bacteroides xylanisolvens XB1A: 7 reactions and 13 genes.
The model assigns no subsystems; reactions are grouped by the KEGG pathway of their KEGG reaction, so a group may be only a fragment of its pathway. Arrows are two-way because the pipeline did not curate directions.

- H2O + L-glutamine zwitterion ⇌ NH4(+) + L-glutamate in the intracellular. L-Glutamine amidohydrolase (EC 1.4.1.13, 1.4.7.1, 3.5.1.2, 3.5.1.38, 4.3.3.6, 6.3.5.4, 6.3.5.5), encoded by BXY_16730 or BXY_06150 or BXY_34630.
- H2O + NADP(+) + L-glutamate ⇌ H(+) + NH4(+) + 2-oxoglutarate + NADPH in the intracellular. L-Glutamate:NADP+ oxidoreductase (deaminating) (EC 1.4.1.13, 1.4.1.2, 1.4.1.3, 1.4.1.4), encoded by BXY_12860 or BXY_12960 or BXY_01160 or BXY_01170 or BXY_09790 or BXY_34240 or BXY_44850.
- H2O + NAD(+) + L-glutamate ⇌ H(+) + NADH(2-) + NH4(+) + 2-oxoglutarate in the intracellular. L-glutamate:NAD+ oxidoreductase (deaminating) (EC 1.4.1.2, 1.4.1.3, 1.4.1.4), encoded by BXY_12860 or BXY_12960 or BXY_01160 or BXY_01170 or BXY_09790 or BXY_34240 or BXY_44850.
- NH4(+) + D-glutamate ⇌ D-glutamine + H2O in the intracellular. D-Glutamine amidohydrolase (EC 3.5.1.2, 3.5.1.35, 3.5.1.38), encoded by BXY_16730.
- L-glutamate ⇌ D-glutamate in the intracellular. glutamate racemase (EC 5.1.1.3), encoded by BXY_47830.
- H(+) + ADP + phosphate + UDP-N-acetylmuramoyl-L-alanyl-D-glutamate(4-) ⇌ UDP-N-acetylmuramoyl-L-alaninate(3-) + ATP + D-glutamate in the intracellular. UDP-N-acetylmuramoyl-L-alanine:D-glutamate ligase(ADP-forming) (EC 6.3.2.9), encoded by BXY_27700.
- H(+) + UDP-N-acetylmuramoyl-L-alaninate(3-) + ADP + phosphate ⇌ ATP + L-alanine zwitterion + UDP-N-acetyl-alpha-D-muramate in the intracellular. UDP-N-acetylmuramate:L-alanine ligase (ADP-forming) (EC 6.3.2.8), encoded by BXY_27670.

Subsystem: D-Glutamine and D-glutamate metabolism